One subsystem of GCA_900447045.1 (dienerlab/2026_strain_course), a genome-scale metabolic model of an organism or community that the file does not name: 75 reactions and 5 genes.

1. Dodecanoyl-[acyl-carrier protein]:malonyl-CoA C-acyltransferase(decarboxylating, oxoacyl- and enoyl-reducing), EC 1.3.1.9
   H+ + NADH + (2E)-Dodecenoyl-[acp] => NAD + Dodecanoyl-ACP  (cytosol)
   Genes: UAWH01000016_1_194

2. dodecanoyl-[acyl-carrier-protein]:malonyl-[acyl-carrier-protein] C-acyltransferase (decarboxylating), EC 2.3.1.179, 2.3.1.41
   H+ + Dodecanoyl-ACP + Malonyl-acyl-carrierprotein- => CO2 + 3-oxotetradecanoyl-acp + ACP  (cytosol)
   Genes: UAWH01000016_1_191 or UAWH01000016_1_192 or UAWH01000016_1_196

3. (3R)-3-Hydroxytetradecanoyl-[acyl-carrier-protein]:NADP+ oxidoreductase, EC 1.1.1.100
   NADP + HMA <=> H+ + NADPH + 3-oxotetradecanoyl-acp  (cytosol)
   Genes: UAWH01000016_1_192

4. (3R)-3-Hydroxybutanoyl-[acyl-carrier-protein] hydro-lyase, EC 4.2.1.59
   (R)-3-Hydroxybutanoyl-[acyl-carrier protein] => H2O + But-2-enoyl-[acyl-carrier protein]  (cytosol)
   Genes: UAWH01000016_1_189

5. Butyryl-[acyl-carrier protein]:malonyl-CoA C-acyltransferase(decarboxylating, oxoacyl- and enoyl-reducing), EC 1.3.1.9
   H+ + NADH + But-2-enoyl-[acyl-carrier protein] => NAD + Butyryl-ACP  (cytosol)
   Genes: UAWH01000016_1_194

6. butyryl-[acyl-carrier protein]:malonyl-[acyl-carrier-protein] C-acyltransferase (decarboxylating), EC 2.3.1.179, 2.3.1.41
   H+ + Butyryl-ACP + Malonyl-acyl-carrierprotein- => CO2 + 3-Oxohexanoyl-[acp] + ACP  (cytosol)
   Genes: UAWH01000016_1_191 or UAWH01000016_1_192 or UAWH01000016_1_196

7. (3R)-3-Hydroxyhexanoyl-[acyl-carrier-protein]:NADP+ oxidoreductase, EC 1.1.1.100
   NADP + D-3-Hydroxyhexanoyl-[acp] <=> H+ + NADPH + 3-Oxohexanoyl-[acp]  (cytosol)
   Genes: UAWH01000016_1_192

8. 3-hydroxyacyl-[acyl-carrier-protein] dehydratase (n-C4:0), EC 4.2.1.59
   (R)-3-Hydroxyacyl-[acyl-carrier protein] <=> H2O + But-2-enoyl-[acyl-carrier protein]  (cytosol)
   Genes: UAWH01000016_1_189

9. (3R)-3-Hydroxybutanoyl-[acyl-carrier-protein] hydro-lyase, EC 4.2.1.59
   D-3-Hydroxyhexanoyl-[acp] <=> H2O + (2E)-Hexenoyl-[acp]  (cytosol)
   Genes: UAWH01000016_1_189 or UAWH01000016_1_192

10. Hexanoyl-[acyl-carrier protein]:malonyl-CoA C-acyltransferase(decarboxylating, oxoacyl- and enoyl-reducing), EC 1.3.1.9
   H+ + NADH + (2E)-Hexenoyl-[acp] => NAD + Hexanoyl-ACP  (cytosol)
   Genes: UAWH01000016_1_194

11. hexanoyl-[acyl-carrier protein]:malonyl-[acyl-carrier-protein] C-acyltransferase (decarboxylating), EC 2.3.1.179, 2.3.1.41
   H+ + Hexanoyl-ACP + Malonyl-acyl-carrierprotein- => CO2 + 3-oxooctanoyl-acp + ACP  (cytosol)
   Genes: UAWH01000016_1_191 or UAWH01000016_1_192 or UAWH01000016_1_196

12. (3R)-3-Hydroxyoctanoyl-[acyl-carrier-protein]:NADP+ oxidoreductase, EC 1.1.1.100
   NADP + (R)-3-Hydroxyoctanoyl-[acyl-carrier protein] <=> H+ + NADPH + 3-oxooctanoyl-acp  (cytosol)
   Genes: UAWH01000016_1_192

13. (3R)-3-Hydroxypalmitoyl-[acyl-carrier-protein] hydro-lyase, EC 4.2.1.59
   R-3-hydroxypalmitoyl-acyl-carrierprotein- <=> H2O + (2E)-Hexadecenoyl-[acp]  (cytosol)
   Genes: UAWH01000016_1_189 or UAWH01000016_1_192

14. Hexadecanoyl-[acyl-carrier protein]:malonyl-CoA C-acyltransferase(decarboxylating, oxoacyl- and enoyl-reducing), EC 1.3.1.9
   H+ + NADH + (2E)-Hexadecenoyl-[acp] => NAD + hexadecanoyl-acp  (cytosol)
   Genes: UAWH01000016_1_194

15. trans hexadecenoyl-[acp] reductase, EC 1.3.1.9
   H+ + NADH + (2E)-Hexadecenoyl-[acp] => NAD + Palmitoyl-ACP  (cytosol)
   Genes: UAWH01000016_1_194

16. 3-oxoacyl-[acyl-carrier-protein] synthase (n-C18:0), EC 2.3.1.179, 2.3.1.41
   H+ + Malonyl-acyl-carrierprotein- + Palmitoyl-ACP => CO2 + ACP + 3-Oxooctadecanoyl-[acyl-carrier protein]  (cytosol)
   Genes: UAWH01000016_1_191

17. 3-oxoacyl-[acyl-carrier-protein] reductase (n-C18:0), EC 1.1.1.100
   H+ + NADPH + 3-Oxooctadecanoyl-[acyl-carrier protein] <=> NADP + R-3-Hydroxyoctadecanoyl-acyl-carrierprotein-  (cytosol)
   Genes: UAWH01000016_1_192

18. 3-hydroxyacyl-[acyl-carrier-protein] dehydratase (n-C18:0), EC 4.2.1.59
   R-3-Hydroxyoctadecanoyl-acyl-carrierprotein- => H2O + trans-octadec-2-enoyl-[acyl-carrier protein]  (cytosol)
   Genes: UAWH01000016_1_189

19. (3R)-3-Hydroxybutanoyl-[acyl-carrier-protein] hydro-lyase, EC 4.2.1.59
   (R)-3-Hydroxyoctanoyl-[acyl-carrier protein] => H2O + (2E)-Octenoyl-[acp]  (cytosol)
   Genes: UAWH01000016_1_189 or UAWH01000016_1_192

20. Octanoyl-[acyl-carrier protein]:malonyl-CoA C-acyltransferase(decarboxylating, oxoacyl- and enoyl-reducing), EC 1.3.1.9
   H+ + NADH + (2E)-Octenoyl-[acp] => NAD + Octanoyl-ACP  (cytosol)
   Genes: UAWH01000016_1_194

21. Octanoyl-[acyl-carrier protein]:malonyl-[acyl-carrier-protein] C-acyltransferase (decarboxylating), EC 2.3.1.179, 2.3.1.41
   H+ + Octanoyl-ACP + Malonyl-acyl-carrierprotein- => CO2 + 3-oxodecanoyl-acp + ACP  (cytosol)
   Genes: UAWH01000016_1_191 or UAWH01000016_1_192 or UAWH01000016_1_196

22. (3R)-3-Hydroxydecanoyl-[acyl-carrier-protein]:NADP+ oxidoreductase, EC 1.1.1.100
   H+ + NADPH + 3-oxodecanoyl-acp => NADP + (R)-3-Hydroxydecanoyl-[acyl-carrier protein]  (cytosol)
   Genes: UAWH01000016_1_192

23. (3R)-3-Hydroxybutanoyl-[acyl-carrier-protein] hydro-lyase, EC 4.2.1.59
   (R)-3-Hydroxydecanoyl-[acyl-carrier protein] <=> H2O + (2E)-Decenoyl-[acp]  (cytosol)
   Genes: UAWH01000016_1_189 or UAWH01000016_1_192

24. Decanoyl-[acyl-carrier protein]:malonyl-CoA C-acyltransferase(decarboxylating, oxoacyl- and enoyl-reducing), EC 1.3.1.9
   H+ + NADH + (2E)-Decenoyl-[acp] => NAD + Decanoyl-ACP  (cytosol)
   Genes: UAWH01000016_1_194

25. Decanoyl-[acyl-carrier protein]:malonyl-[acyl-carrier-protein] C-acyltransferase (decarboxylating), EC 2.3.1.179, 2.3.1.41
   H+ + Decanoyl-ACP + Malonyl-acyl-carrierprotein- => CO2 + 3-oxododecanoyl-acp + ACP  (cytosol)
   Genes: UAWH01000016_1_191 or UAWH01000016_1_192 or UAWH01000016_1_196

26. (3R)-3-Hydroxydodecanoyl-[acyl-carrier-protein]:NADP+ oxidoreductase, EC 1.1.1.100
   NADP + D-3-Hydroxydodecanoyl-[acp] <=> H+ + NADPH + 3-oxododecanoyl-acp  (cytosol)
   Genes: UAWH01000016_1_192

27. (3R)-3-Hydroxypalmitoyl-[acyl-carrier-protein] hydro-lyase, EC 4.2.1.59
   HMA <=> H2O + (2E)-Tetradecenoyl-[acp]  (cytosol)
   Genes: UAWH01000016_1_189 or UAWH01000016_1_192

28. Tetradecanoyl-[acyl-carrier protein]:malonyl-CoA C-acyltransferase(decarboxylating, oxoacyl- and enoyl-reducing), EC 1.3.1.9
   H+ + NADH + (2E)-Tetradecenoyl-[acp] => NAD + Myristoyl-ACP  (cytosol)
   Genes: UAWH01000016_1_194

29. Tetradecanoyl-[acyl-carrier protein]:malonyl-[acyl-carrier-protein] C-acyltransferase (decarboxylating), EC 2.3.1.179, 2.3.1.41
   H+ + Myristoyl-ACP + Malonyl-acyl-carrierprotein- => CO2 + 3-oxohexadecanoyl-acp + ACP  (cytosol)
   Genes: UAWH01000016_1_191 or UAWH01000016_1_192 or UAWH01000016_1_196

30. (3R)-3-Hydroxypalmitoyl-[acyl-carrier-protein]:NADP+ oxidoreductase, EC 1.1.1.100
   NADP + R-3-hydroxypalmitoyl-acyl-carrierprotein- <=> H+ + NADPH + 3-oxohexadecanoyl-acp  (cytosol)
   Genes: UAWH01000016_1_192

31. (3R)-3-Hydroxybutanoyl-[acyl-carrier protein]:NADP+ oxidoreductase, EC 1.1.1.100
   NADP + (R)-3-Hydroxybutanoyl-[acyl-carrier protein] <=> H+ + NADPH + Acetoacetyl-ACP  (cytosol)
   Genes: UAWH01000016_1_192

32. Acyl-[acyl-carrier-protein]:malonyl-[acyl-carrier-protein] C-acyltransferase (decarboxylating), EC 2.3.1.179, 2.3.1.41
   H+ + Malonyl-acyl-carrierprotein- + Acetyl-ACP => CO2 + Acetoacetyl-ACP + ACP  (cytosol)
   Genes: UAWH01000016_1_191 or UAWH01000016_1_192 or UAWH01000016_1_196

33. 4-methyl-3-oxo-hexanoyl-ACP:NADP+ oxidoreductase, EC 1.1.1.100
   H+ + NADPH + 4-methyl-3-oxo-hexanoyl-ACP <=> NADP + 4-methyl-3-hydroxy-hexanoyl-ACP  (cytosol)
   Genes: UAWH01000016_1_192

34. 6-methyl-3-oxo-octanoyl-ACP:NADP+ oxidoreductase, EC 1.1.1.100
   H+ + NADPH + 6-methyl-3-oxo-octanoyl-ACP <=> NADP + 6-methyl-3-hydroxy-octanoyl-ACP  (cytosol)
   Genes: UAWH01000016_1_192

35. 8-methyl-3-oxo-decanoyl-ACP:NADP+ oxidoreductase, EC 1.1.1.100
   H+ + NADPH + 8-methyl-3-oxo-decanoyl-ACP <=> NADP + 8-methyl-3-hydroxy-decanoyl-ACP  (cytosol)
   Genes: UAWH01000016_1_192

36. 10-methyl-3-oxo-dodecanoyl-ACP:NADP+ oxidoreductase, EC 1.1.1.100
   H+ + NADPH + 10-methyl-3-oxo-dodecanoyl-ACP <=> NADP + 10-methyl-3-hydroxy-dodecanoyl-ACP  (cytosol)
   Genes: UAWH01000016_1_192

37. 12-methyl-3-oxo-tetra-decanoyl-ACP:NADP+ oxidoreductase, EC 1.1.1.100
   H+ + NADPH + 12-methyl-3-oxo-tetra-decanoyl-ACP <=> NADP + 12-methyl-3-hydroxy-tetra-decanoyl-ACP  (cytosol)
   Genes: UAWH01000016_1_192

38. 14-methyl-3-oxo-hexa-decanoyl-ACP:NADP+ oxidoreductase, EC 1.1.1.100
   H+ + NADPH + 14-methyl-3-oxo-hexa-decanoyl-ACP <=> NADP + 14-methyl-3-hydroxy-hexa-decanoyl-ACP  (cytosol)
   Genes: UAWH01000016_1_192

39. 5-methyl-3-oxo-hexanoyl-ACP:NADP+ oxidoreductase, EC 1.1.1.100
   H+ + NADPH + 5-methyl-3-oxo-hexanoyl-ACP <=> NADP + 5-methyl-3-hydroxy-hexanoyl-ACP  (cytosol)
   Genes: UAWH01000016_1_192

40. 7-methyl-3-oxo-octanoyl-ACP:NADP+ oxidoreductase, EC 1.1.1.100
   H+ + NADPH + 7-methyl-3-oxo-octanoyl-ACP <=> NADP + 7-methyl-3-hydroxy-octanoyl-ACP  (cytosol)
   Genes: UAWH01000016_1_192

41. 9-methyl-3-oxo-decanoyl-ACP:NADP+ oxidoreductase, EC 1.1.1.100
   H+ + NADPH + 9-methyl-3-oxo-decanoyl-ACP <=> NADP + 9-methyl-3-hydroxy-decanoyl-ACP  (cytosol)
   Genes: UAWH01000016_1_192

42. 11-methyl-3-oxo-dodecanoyl-ACP:NADP+ oxidoreductase, EC 1.1.1.100
   H+ + NADPH + 11-methyl-3-oxo-dodecanoyl-ACP <=> NADP + 11-methyl-3-hydroxy-dodecanoyl-ACP  (cytosol)
   Genes: UAWH01000016_1_192

43. 13-methyl-3-oxo-tetra-decanoyl-ACP:NADP+ oxidoreductase, EC 1.1.1.100
   H+ + NADPH + 13-methyl-3-oxo-tetra-decanoyl-ACP <=> NADP + 13-methyl-3-hydroxy-tetra-decanoyl-ACP  (cytosol)
   Genes: UAWH01000016_1_192

44. 15-methyl-3-oxo-hexa-decanoyl-ACP:NADP+ oxidoreductase, EC 1.1.1.100
   H+ + NADPH + 15-methyl-3-oxo-hexa-decanoyl-ACP <=> NADP + 15-methyl-3-hydroxy-hexa-decanoyl-ACP  (cytosol)
   Genes: UAWH01000016_1_192

45. 4-methyl-3-oxo-pentanoyl-ACP:NADP+ oxidoreductase, EC 1.1.1.100
   H+ + NADPH + 4-methyl-3-oxo-pentanoyl-ACP <=> NADP + 4-methyl-3-hydroxy-pentanoyl-ACP  (cytosol)
   Genes: UAWH01000016_1_192

46. 6-methyl-3-oxo-heptanoyl-ACP:NADP+ oxidoreductase, EC 1.1.1.100
   H+ + NADPH + 6-methyl-3-oxo-heptanoyl-ACP <=> NADP + 6-methyl-3-hydroxy-heptanoyl-ACP  (cytosol)
   Genes: UAWH01000016_1_192

47. 8-methyl-3-oxo-nonanoyl-ACP:NADP+ oxidoreductase, EC 1.1.1.100
   H+ + NADPH + 8-methyl-3-oxo-nonanoyl-ACP <=> NADP + 8-methyl-3-hydroxy-nonanoyl-ACP  (cytosol)
   Genes: UAWH01000016_1_192

48. 10-methyl-3-oxo-undecanoyl-ACP:NADP+ oxidoreductase, EC 1.1.1.100
   H+ + NADPH + 10-methyl-3-oxo-undecanoyl-ACP <=> NADP + 10-methyl-3-hydroxy-undecanoyl-ACP  (cytosol)
   Genes: UAWH01000016_1_192

49. 12-methyl-3-oxo-tridecanoyl-ACP:NADP+ oxidoreductase, EC 1.1.1.100
   H+ + NADPH + 12-methyl-3-oxo-tridecanoyl-ACP <=> NADP + 12-methyl-3-hydroxy-tridecanoyl-ACP  (cytosol)
   Genes: UAWH01000016_1_192

50. 14-methyl-3-oxo-pentadecanoyl-ACP:NADP+ oxidoreductase, EC 1.1.1.100
   H+ + NADPH + 14-methyl-3-oxo-pentadecanoyl-ACP <=> NADP + 14-methyl-3-hydroxy-pentadecanoyl-ACP  (cytosol)
   Genes: UAWH01000016_1_192

51. 3-Hydroxyoctodecanoyl-ACP:NADP+ oxidoreductase, EC 1.1.1.100
   H+ + NADPH + 3-Oxooctodecanoyl-ACP <=> NADP + 3-Hydroxyoctodecanoyl-ACP  (cytosol)
   Genes: UAWH01000016_1_192

52. acyl-[acyl-carrier-protein]:NAD+ oxidoreductase, EC 1.3.1.9
   H+ + NADH + trans-2,3-Dehydroacyl-[acyl-carrier protein] => NAD + Acyl-[acyl-carrier protein]  (cytosol)
   Genes: UAWH01000016_1_194

53. (3R)-3-Hydroxypalmitoyl-[acyl-carrier protein] hydro-lyase, EC 4.2.1.59
   R-3-hydroxypalmitoyl-acyl-carrierprotein- <=> H2O + 2-Hexadecenoyl-[acyl-carrier protein]  (cytosol)
   Genes: UAWH01000016_1_189

54. rxn07579, EC 1.3.1.9
   H+ + NADH + (2E)-Octadecenoyl-[acp] => NAD + Stearoyl-[acyl-carrier protein]  (cytosol)
   Genes: UAWH01000016_1_194

55. 3-oxoacyl-[acyl-carrier-protein] synthase (n-C12:1), EC 2.3.1.179, 2.3.1.41
   H+ + Malonyl-acyl-carrierprotein- + cis-dec-3-enoyl-[acyl-carrier protein] => CO2 + ACP + 3-oxo-cis-dodec-5-enoyl-[acyl-carrier protein]  (cytosol)
   Genes: UAWH01000016_1_191

56. 3-oxoacyl-[acyl-carrier-protein] reductase (n-C12:1), EC 1.1.1.100
   H+ + NADPH + 3-oxo-cis-dodec-5-enoyl-[acyl-carrier protein] <=> NADP + (R)-3-hydroxy-cis-dodec-5-enoyl-[acyl-carrier protein]  (cytosol)
   Genes: UAWH01000016_1_192

57. 3-hydroxyacyl-[acyl-carrier-protein] dehydratase (n-C12:1), EC 4.2.1.59
   (R)-3-hydroxy-cis-dodec-5-enoyl-[acyl-carrier protein] => H2O + trans-3-cis-5-dodecenoyl-[acyl-carrier protein]  (cytosol)
   Genes: UAWH01000016_1_189

58. enoyl-[acyl-carrier-protein] reductase (NADH) (n-C12:1), EC 1.3.1.9
   H+ + NADH + trans-3-cis-5-dodecenoyl-[acyl-carrier protein] <=> NAD + cis-dodec-5-enoyl-[acyl-carrier protein]  (cytosol)
   Genes: UAWH01000016_1_194

59. 3-oxoacyl-[acyl-carrier-protein] synthase (n-C14:1), EC 2.3.1.179, 2.3.1.41
   H+ + Malonyl-acyl-carrierprotein- + cis-dodec-5-enoyl-[acyl-carrier protein] => CO2 + ACP + 3-oxo-cis-myristol-7-eoyl-[acyl-carrier protein]  (cytosol)
   Genes: UAWH01000016_1_191

60. 3-oxoacyl-[acyl-carrier-protein] reductase (n-C14:1), EC 1.1.1.100
   H+ + NADPH + 3-oxo-cis-myristol-7-eoyl-[acyl-carrier protein] <=> NADP + (R)-3-hydroxy-cis-myristol-7-eoyl-[acyl-carrier protein]  (cytosol)
   Genes: UAWH01000016_1_192

61. 3-hydroxyacyl-[acyl-carrier-protein] dehydratase (n-C14:1), EC 4.2.1.59
   (R)-3-hydroxy-cis-myristol-7-eoyl-[acyl-carrier protein] => H2O + trans-3-cis-7-myristoleoyl-[acyl-carrier protein]  (cytosol)
   Genes: UAWH01000016_1_189

62. enoyl-[acyl-carrier-protein] reductase (NADH) (n-C14:1), EC 1.3.1.9
   H+ + NADH + trans-3-cis-7-myristoleoyl-[acyl-carrier protein] <=> NAD + Tetradecenoyl-ACP  (cytosol)
   Genes: UAWH01000016_1_194

63. 3-oxoacyl-[acyl-carrier-protein] synthase (n-C16:1), EC 2.3.1.179, 2.3.1.41
   H+ + Malonyl-acyl-carrierprotein- + Tetradecenoyl-ACP => CO2 + ACP + 3-oxo-cis-palm-9-eoyl-[acyl-carrier protein]  (cytosol)
   Genes: UAWH01000016_1_191

64. 3-oxoacyl-[acyl-carrier-protein] reductase (n-C16:1), EC 1.1.1.100
   H+ + NADPH + 3-oxo-cis-palm-9-eoyl-[acyl-carrier protein] <=> NADP + (R)-3-hydroxy-cis-palm-9-eoyl-[acyl-carrier protein]  (cytosol)
   Genes: UAWH01000016_1_192

65. 3-hydroxyacyl-[acyl-carrier-protein] dehydratase (n-C16:1), EC 4.2.1.59
   (R)-3-hydroxy-cis-palm-9-eoyl-[acyl-carrier protein] => H2O + trans-3-cis-9-palmitoleoyl-[acyl-carrier protein]  (cytosol)
   Genes: UAWH01000016_1_189

66. enoyl-[acyl-carrier-protein] reductase (NADH) (n-C16:1), EC 1.3.1.9
   H+ + NADH + trans-3-cis-9-palmitoleoyl-[acyl-carrier protein] <=> NAD + Hexadecenoyl-ACP  (cytosol)
   Genes: UAWH01000016_1_194

67. 3-oxoacyl-[acyl-carrier-protein] synthase (n-C18:1), EC 2.3.1.179, 2.3.1.41
   H+ + Malonyl-acyl-carrierprotein- + Hexadecenoyl-ACP => CO2 + ACP + 3-oxo-cis-vacc-11-enoyl-[acyl-carrier protein]  (cytosol)
   Genes: UAWH01000016_1_191

68. 3-oxoacyl-[acyl-carrier-protein] reductase (n-C18:1), EC 1.1.1.100
   H+ + NADPH + 3-oxo-cis-vacc-11-enoyl-[acyl-carrier protein] <=> NADP + (R)-3-hydroxy-cis-vacc-11-enoyl-[acyl-carrier protein]  (cytosol)
   Genes: UAWH01000016_1_192

69. 3-hydroxyacyl-[acyl-carrier-protein] dehydratase (n-C18:1), EC 4.2.1.59
   (R)-3-hydroxy-cis-vacc-11-enoyl-[acyl-carrier protein] => H2O + trans-3-cis-11-vacceoyl-[acyl-carrier protein]  (cytosol)
   Genes: UAWH01000016_1_189

70. enoyl-[acyl-carrier-protein] reductase (NADH) (n-C18:1), EC 1.3.1.9
   H+ + NADH + trans-3-cis-11-vacceoyl-[acyl-carrier protein] <=> NAD + Octadecenoyl-ACP  (cytosol)
   Genes: UAWH01000016_1_194

71. b-ketoacyl synthetase (Iso-C14:0), EC 2.3.1.179, 2.3.1.41
   12 H+ + 8 NADPH + 4 Malonyl-acyl-carrierprotein- + Iso-C6:0 ACP => 4 H2O + 4 CO2 + 8 NADP + 4 ACP + Iso-C14:0 ACP  (cytosol)
   Genes: UAWH01000016_1_191

72. b-ketoacyl synthetase (Iso-C15:0), EC 2.3.1.179, 2.3.1.41
   12 H+ + 8 NADPH + 4 Malonyl-acyl-carrierprotein- + Iso-C7:0 ACP => 4 H2O + 4 CO2 + 8 NADP + 4 ACP + iso-C15:0 ACP  (cytosol)
   Genes: UAWH01000016_1_191

73. b-ketoacyl synthetase (C15:0), EC 2.3.1.179, 2.3.1.41
   15 H+ + 10 NADPH + 5 Malonyl-acyl-carrierprotein- + Fatty Acid (n-C5:0 ACP) => 5 H2O + 5 CO2 + 10 NADP + 5 ACP + pentadecanoyl-ACP (n-C15:0ACP)  (cytosol)
   Genes: UAWH01000016_1_191

74. b-ketoacyl synthetase (Iso-C16:0), EC 2.3.1.179, 2.3.1.41
   15 H+ + 10 NADPH + 5 Malonyl-acyl-carrierprotein- + Iso-C6:0 ACP => 5 H2O + 5 CO2 + 10 NADP + 5 ACP + Iso-C16:0 ACP  (cytosol)
   Genes: UAWH01000016_1_191

75. b-ketoacyl synthetase (C17:0), EC 2.3.1.179, 2.3.1.41
   18 H+ + 12 NADPH + 6 Malonyl-acyl-carrierprotein- + Fatty Acid (n-C5:0 ACP) => 6 H2O + 6 CO2 + 12 NADP + 6 ACP + heptadecanoyl-ACP (n-C17:0ACP)  (cytosol)
   Genes: UAWH01000016_1_191

Subsystem: oleate biosynthesis IV (anaerobic)